2-Oxocarboxylic acid metabolism - Sphaerotilus sulfidivorans
KEGG pathway snn01210
Organism: Sphaerotilus sulfidivorans (Prokaryotes > Bacteria > Betaproteobacteria > Sphaerotilus)
Genes are placed on KEGG's reference pathway by orthology. The organism may not use every step.
Class: Pathway map

2-Oxocarboxylic acids, also called 2-oxo acids and alpha-keto acids, are the most elementary set of metabolites that includes pyruvate (2-oxopropanoate), 2-oxobutanoate, oxaloacetate (2-oxosuccinate) and 2-oxoglutarate. This diagram illustrates the architecture of chain extension and modification reaction modules for 2-oxocarboxylic acids. The chain extension module RM001 is a tricarboxylic pathway where acetyl-CoA derived carbon is used to extend the chain length by one. The chain modification modules RM002 (including RM032) and RM033, together with a reductive amination step (RC00006 or RC00036), generate basic and branched-chain amino acids, respectively. The modification module RM030 is used in the biosynthesis of glucosinolates, a class of plant secondary metabolites, for conversion to oxime followed by addition of thio-glucose moiety. Furthermore, the chain extension from 2-oxoadipate to 2-oxosuberate is followed by coenzyme B biosynthesis in methonogenic archaea.

Valine/isoleucine biosynthesis, pyruvate => valine / 2-oxobutanoate => isoleucine (module M00019, complete in this genome)
Step 1: Pyruvate => (S)-2-Acetolactate. (S)-2-Acetolactate + CO2 <=> 2 Pyruvate (R00226, EC 2.2.1.6). Catalysed by acetolactate synthase I/II/III large subunit: EWH46_06645; acetolactate synthase I/III small subunit: ilvN (EWH46_06650).
Step 2: (S)-2-Acetolactate <=> 3-Hydroxy-3-methyl-2-oxobutanoic acid (R05071, EC 1.1.1.86). Catalysed by ketol-acid reductoisomerase: ilvC (EWH46_06655).
Step 3: 3-Hydroxy-3-methyl-2-oxobutanoic acid => (R)-2,3-Dihydroxy-3-methylbutanoate. (R)-2,3-Dihydroxy-3-methylbutanoate + NADP+ <=> 3-Hydroxy-3-methyl-2-oxobutanoic acid + NADPH + H+ (R04440, EC 1.1.1.86). Catalysed by ketol-acid reductoisomerase: ilvC.
* Alternative to steps 2-3: (S)-2-Acetolactate => (R)-2,3-Dihydroxy-3-methylbutanoate. (R)-2,3-Dihydroxy-3-methylbutanoate + NADP+ <=> (S)-2-Acetolactate + NADPH + H+ (R04439, EC 1.1.1.86). Catalysed by ketol-acid reductoisomerase: ilvC.
Step 4: (R)-2,3-Dihydroxy-3-methylbutanoate => 3-Methyl-2-oxobutanoic acid. (R)-2,3-Dihydroxy-3-methylbutanoate <=> 3-Methyl-2-oxobutanoic acid + H2O (R04441, EC 4.2.1.9). Catalysed by dihydroxy-acid dehydratase: EWH46_19835.
Step 5: 3-Methyl-2-oxobutanoic acid <=> L-Valine. L-Valine + 2-Oxoglutarate <=> 3-Methyl-2-oxobutanoic acid + L-Glutamate (R01214, EC 2.6.1.42). Catalysed by branched-chain amino acid aminotransferase: EWH46_12590.
Step 6: New starting compound: 2-Oxobutanoate => (S)-2-Aceto-2-hydroxybutanoate. Pyruvate + 2-Oxobutanoate <=> (S)-2-Aceto-2-hydroxybutanoate + CO2 (R08648, EC 2.2.1.6). Catalysed by acetolactate synthase I/II/III large subunit: EWH46_06645; acetolactate synthase I/III small subunit: ilvN.
Step 7: (S)-2-Aceto-2-hydroxybutanoate <=> (R)-3-Hydroxy-3-methyl-2-oxopentanoate (R05069, EC 1.1.1.86). Catalysed by ketol-acid reductoisomerase: ilvC.
Step 8: (R)-3-Hydroxy-3-methyl-2-oxopentanoate => (R)-2,3-Dihydroxy-3-methylpentanoate. (R)-2,3-Dihydroxy-3-methylpentanoate + NADP+ <=> (R)-3-Hydroxy-3-methyl-2-oxopentanoate + NADPH + H+ (R05068, EC 1.1.1.86). Catalysed by ketol-acid reductoisomerase: ilvC.
Step 9: (R)-2,3-Dihydroxy-3-methylpentanoate => (S)-3-Methyl-2-oxopentanoic acid. (R)-2,3-Dihydroxy-3-methylpentanoate <=> (S)-3-Methyl-2-oxopentanoic acid + H2O (R05070, EC 4.2.1.9). Catalysed by dihydroxy-acid dehydratase: EWH46_19835.
Step 10: (S)-3-Methyl-2-oxopentanoic acid <=> L-Isoleucine. L-Isoleucine + 2-Oxoglutarate <=> (S)-3-Methyl-2-oxopentanoic acid + L-Glutamate (R02199, EC 2.6.1.42). Catalysed by branched-chain amino acid aminotransferase: EWH46_12590.

Citrate cycle, first carbon oxidation, oxaloacetate => 2-oxoglutarate (module M00010, complete in this genome)
Step 1: Oxaloacetate + Acetyl-CoA => Citrate. Citrate + CoA <=> Acetyl-CoA + H2O + Oxaloacetate (R00351, EC 2.3.3.1). Catalysed by citrate synthase: EWH46_11400.
Step 2: Citrate => Isocitrate. Citrate <=> cis-Aconitate + H2O (R01325, EC 4.2.1.3). Catalysed by aconitate hydratase 2 / 2-methylisocitrate dehydratase: acnB (EWH46_11350). Then: Isocitrate <=> cis-Aconitate + H2O (R01900, EC 4.2.1.3). Catalysed by aconitate hydratase 2 / 2-methylisocitrate dehydratase: acnB. Alternatively: Citrate <=> Isocitrate (R01324, EC 4.2.1.3). Catalysed by aconitate hydratase 2 / 2-methylisocitrate dehydratase: acnB.
Step 3: Isocitrate => 2-Oxoglutarate. Isocitrate + NADP+ <=> Oxalosuccinate + NADPH + H+ (R01899, EC 1.1.1.42). Catalysed by isocitrate dehydrogenase: EWH46_05765, EWH46_19120. Then: Oxalosuccinate <=> 2-Oxoglutarate + CO2 (R00268, EC 1.1.1.42). Catalysed by isocitrate dehydrogenase: EWH46_05765, EWH46_19120. Alternatively: Isocitrate + NADP+ <=> 2-Oxoglutarate + CO2 + NADPH + H+ (R00267, EC 1.1.1.42). Catalysed by isocitrate dehydrogenase: EWH46_05765, EWH46_19120.

Ornithine biosynthesis, glutamate => ornithine (module M00028, complete in this genome)
Step 1: L-Glutamate => N-Acetyl-L-glutamate. Acetyl-CoA + L-Glutamate <=> CoA + N-Acetyl-L-glutamate (R00259, EC 2.3.1.1). Catalysed by glutamate N-acetyltransferase / amino-acid N-acetyltransferase: argJ (EWH46_02375); amino-acid N-acetyltransferase: EWH46_09355.
Step 2: N-Acetyl-L-glutamate => N-Acetyl-L-glutamate 5-phosphate. ATP + N-Acetyl-L-glutamate <=> ADP + N-Acetyl-L-glutamate 5-phosphate (R02649, EC 2.7.2.8). Catalysed by acetylglutamate kinase: argB (EWH46_14485).
Step 3: N-Acetyl-L-glutamate 5-phosphate => N-Acetyl-L-glutamate 5-semialdehyde. N-Acetyl-L-glutamate 5-semialdehyde + Orthophosphate + NADP+ <=> N-Acetyl-L-glutamate 5-phosphate + NADPH + H+ (R03443, EC 1.2.1.38). Catalysed by N-acetyl-gamma-glutamyl-phosphate reductase: argC (EWH46_16015).
Step 4: N-Acetyl-L-glutamate 5-semialdehyde => N-Acetylornithine. N-Acetylornithine + 2-Oxoglutarate <=> N-Acetyl-L-glutamate 5-semialdehyde + L-Glutamate (R02283, EC 2.6.1.11). Catalysed by acetylornithine/N-succinyldiaminopimelate aminotransferase: EWH46_12985.
Step 5: N-Acetylornithine => L-Ornithine. N-Acetylornithine + L-Glutamate <=> L-Ornithine + N-Acetyl-L-glutamate (R02282, EC 2.3.1.35). Catalysed by glutamate N-acetyltransferase / amino-acid N-acetyltransferase: argJ.

Leucine biosynthesis, 2-oxoisovalerate => 2-oxoisocaproate (module M00432, complete in this genome)
Step 1: 3-Methyl-2-oxobutanoic acid + Acetyl-CoA => alpha-Isopropylmalate. alpha-Isopropylmalate + CoA <=> Acetyl-CoA + 3-Methyl-2-oxobutanoic acid + H2O (R01213, EC 2.3.3.13). Catalysed by 2-isopropylmalate synthase: EWH46_06670.
Step 2: alpha-Isopropylmalate => (2R,3S)-3-Isopropylmalate. alpha-Isopropylmalate <=> 2-Isopropylmaleate + H2O (R03968, EC 4.2.1.33). Catalysed by 3-isopropylmalate/(R)-2-methylmalate dehydratase large subunit: leuC (EWH46_05855); 3-isopropylmalate/(R)-2-methylmalate dehydratase small subunit: leuD (EWH46_05860). Then: (2R,3S)-3-Isopropylmalate <=> 2-Isopropylmaleate + H2O (R04001, EC 4.2.1.33). Catalysed by 3-isopropylmalate/(R)-2-methylmalate dehydratase large subunit: leuC; 3-isopropylmalate/(R)-2-methylmalate dehydratase small subunit: leuD.
Step 3: (2R,3S)-3-Isopropylmalate => 4-Methyl-2-oxopentanoate. (2R,3S)-3-Isopropylmalate + NAD+ <=> (2S)-2-Isopropyl-3-oxosuccinate + NADH + H+ (R04426, EC 1.1.1.85). Catalysed by 3-isopropylmalate dehydrogenase: leuB (EWH46_05865). Then: 4-Methyl-2-oxopentanoate + CO2 <=> (2S)-2-Isopropyl-3-oxosuccinate (R01652). Non-enzymatic.

Isoleucine biosynthesis, pyruvate => 2-oxobutanoate (module M00535, partly present)
Step 1: Pyruvate => (R)-2-Methylmalate. Reaction R07399. No gene is listed for this step.
Step 2: (R)-2-Methylmalate => 2-Methylmaleate. (R)-2-Methylmalate <=> 2-Methylmaleate + H2O (R03896, EC 4.2.1.35). Catalysed by 3-isopropylmalate/(R)-2-methylmalate dehydratase large subunit: leuC; 3-isopropylmalate/(R)-2-methylmalate dehydratase small subunit: leuD.
Step 3: 2-Methylmaleate => D-erythro-3-Methylmalate. 2-Methylmaleate + H2O <=> D-erythro-3-Methylmalate (R03898, EC 4.2.1.35). Catalysed by 3-isopropylmalate/(R)-2-methylmalate dehydratase large subunit: leuC; 3-isopropylmalate/(R)-2-methylmalate dehydratase small subunit: leuD.
Step 4: D-erythro-3-Methylmalate => 2-Oxobutanoate. 2-Oxobutanoate + CO2 + NADH + H+ <=> D-erythro-3-Methylmalate + NAD+ (R00994, EC 1.1.1.85). Catalysed by 3-isopropylmalate dehydrogenase: leuB.

Further reactions
* L-Aspartate => 4-Phospho-L-aspartate. ATP + L-Aspartate <=> ADP + 4-Phospho-L-aspartate (R00480, EC 2.7.2.4). Catalysed by aspartate kinase: EWH46_05835.
* 4-Phospho-L-aspartate => L-Aspartate 4-semialdehyde. L-Aspartate 4-semialdehyde + Orthophosphate + NADP+ <=> 4-Phospho-L-aspartate + NADPH + H+ (R02291, EC 1.2.1.11). Catalysed by aspartate-semialdehyde dehydrogenase: asd (EWH46_05870).
* 2-Oxoglutarate <=> L-Glutamate. L-Alanine + 2-Oxoglutarate <=> Pyruvate + L-Glutamate (R00258, EC 2.6.1.2). Catalysed by alanine-synthesizing transaminase: EWH46_07785.
* 2-Oxoglutarate => Succinyl-CoA. 2-Oxoglutarate + CoA + NAD+ <=> Succinyl-CoA + CO2 + NADH + H+ (R08549, EC 1.2.1.105). Catalysed by 2-oxoglutarate dehydrogenase E1 component: EWH46_06690; dihydrolipoyl dehydrogenase: lpdA (EWH46_06700), lpdA (EWH46_11705); 2-oxoglutarate dehydrogenase E2 component (dihydrolipoamide succinyltransferase): odhB (EWH46_06695).
* 2-Oxoadipate => Glutaryl-CoA. 2-Oxoadipate + CoA + NAD+ <=> Glutaryl-CoA + CO2 + NADH + H+ (R01933, EC 1.2.1.-). Catalysed by dihydrolipoyl dehydrogenase: lpdA; 2-oxoglutarate dehydrogenase E2 component (dihydrolipoamide succinyltransferase): odhB.
* 2-Oxoadipate <=> L-2-Aminoadipate. L-2-Aminoadipate + 2-Oxoglutarate <=> 2-Oxoadipate + L-Glutamate (R01939, EC 2.6.1.39). Catalysed by 2-aminoadipate transaminase: EWH46_02160.
* Pyruvate => Acetyl-CoA. Pyruvate + CoA + NAD+ <=> Acetyl-CoA + CO2 + NADH + H+ (R00209, EC 1.2.1.104). Catalysed by pyruvate dehydrogenase E1 component: aceE (EWH46_11715); dihydrolipoyl dehydrogenase: lpdA; pyruvate dehydrogenase E2 component (dihydrolipoyllysine-residue acetyltransferase): aceF (EWH46_11710).
* 3-Methyl-2-oxobutanoic acid => 2-Methylpropanoyl-CoA. 3-Methyl-2-oxobutanoic acid + CoA + NAD+ <=> 2-Methylpropanoyl-CoA + CO2 + NADH + H+ (R01210, EC 1.2.1.25). Catalysed by dihydrolipoyl dehydrogenase: lpdA.
* 2-Oxobutanoate <=> (S)-2-Aminobutanoate. (S)-2-Aminobutanoate + 2-Oxoglutarate <=> 2-Oxobutanoate + L-Glutamate (R10991, EC 2.6.1.42). Catalysed by branched-chain amino acid aminotransferase: EWH46_12590.
* (S)-3-Methyl-2-oxopentanoic acid => (S)-2-Methylbutanoyl-CoA. (S)-3-Methyl-2-oxopentanoic acid + CoA + NAD+ <=> (S)-2-Methylbutanoyl-CoA + CO2 + NADH + H+ (R03171, EC 1.2.1.25). Catalysed by dihydrolipoyl dehydrogenase: lpdA.
* alpha-Isopropylmalate => (2R,3S)-3-Isopropylmalate. (2R,3S)-3-Isopropylmalate <=> alpha-Isopropylmalate (R10170, EC 4.2.1.33). Catalysed by 3-isopropylmalate/(R)-2-methylmalate dehydratase large subunit: leuC; 3-isopropylmalate/(R)-2-methylmalate dehydratase small subunit: leuD.
* (2R,3S)-3-Isopropylmalate => 4-Methyl-2-oxopentanoate. (2R,3S)-3-Isopropylmalate + NAD+ <=> 4-Methyl-2-oxopentanoate + CO2 + NADH + H+ (R10052, EC 1.1.1.85). Catalysed by 3-isopropylmalate dehydrogenase: leuB.
* 4-Methyl-2-oxopentanoate <=> L-Leucine. L-Leucine + 2-Oxoglutarate <=> 4-Methyl-2-oxopentanoate + L-Glutamate (R01090, EC 2.6.1.42). Catalysed by branched-chain amino acid aminotransferase: EWH46_12590.
* 4-Methyl-2-oxopentanoate => 3-Methylbutanoyl-CoA. 4-Methyl-2-oxopentanoate + CoA + NAD+ <=> 3-Methylbutanoyl-CoA + CO2 + NADH + H+ (R01651, EC 1.2.1.25). Catalysed by dihydrolipoyl dehydrogenase: lpdA.
* L-Alanine <=> Pyruvate. L-Alanine + Glyoxylate <=> Pyruvate + Glycine (R00369, EC 2.6.1.-). Catalysed by 2-aminoadipate transaminase: EWH46_02160.
* 2-(2'-Methylthio)ethylmalic acid <=> 3-(2'-Methylthio)ethylmalic acid (R08620, EC 4.2.1.170). Catalysed by 3-isopropylmalate/(R)-2-methylmalate dehydratase large subunit: leuC.
* Links 2-Oxo-5-methylthiopentanoic acid and Homomethionine. 2-Oxo-5-methylthiopentanoic acid + L-Amino acid <=> Homomethionine + 2-Oxo acid (R08622, EC 2.6.1.-). Catalysed by branched-chain amino acid aminotransferase: EWH46_12590.
* 2-(3'-Methylthio)propylmalic acid <=> 3-(3'-Methylthio)propylmalic acid (R08624, EC 4.2.1.170). Catalysed by 3-isopropylmalate/(R)-2-methylmalate dehydratase large subunit: leuC.
* Links 2-Oxo-6-methylthiohexanoic acid and Dihomomethionine. 2-Oxo-6-methylthiohexanoic acid + L-Amino acid <=> Dihomomethionine + 2-Oxo acid (R08626, EC 2.6.1.-). Catalysed by branched-chain amino acid aminotransferase: EWH46_12590.
* 2-(4'-Methylthio)butylmalic acid <=> 3-(4'-Methylthio)butylmalic acid (R08628, EC 4.2.1.170). Catalysed by 3-isopropylmalate/(R)-2-methylmalate dehydratase large subunit: leuC.
* 2-(5'-Methylthio)pentylmalic acid <=> 3-(5'-Methylthio)pentylmalic acid (R08634, EC 4.2.1.170). Catalysed by 3-isopropylmalate/(R)-2-methylmalate dehydratase large subunit: leuC.
* 2-(6'-Methylthio)hexylmalic acid <=> 3-(6'-Methylthio)hexylmalic acid (R08641, EC 4.2.1.170). Catalysed by 3-isopropylmalate/(R)-2-methylmalate dehydratase large subunit: leuC.
* 2-(7'-Methylthio)heptylmalic acid <=> 3-(7'-Methylthio)heptylmalic acid (R08645, EC 4.2.1.170). Catalysed by 3-isopropylmalate/(R)-2-methylmalate dehydratase large subunit: leuC.

Modules complete in this genome
* Valine/isoleucine biosynthesis, pyruvate => valine / 2-oxobutanoate => isoleucine (M00019)
* Ornithine biosynthesis, glutamate => ornithine (M00028)
* Citrate cycle, first carbon oxidation, oxaloacetate => 2-oxoglutarate (M00010)
* Citrate cycle, second carbon oxidation, 2-oxoglutarate => oxaloacetate (M00011)
* Leucine biosynthesis, 2-oxoisovalerate => 2-oxoisocaproate (M00432)
* Pyruvate oxidation, pyruvate => acetyl-CoA (M00307)

Related pathways
* Citrate cycle (TCA cycle); Arginine biosynthesis; Alanine, aspartate and glutamate metabolism; Glycine, serine and threonine metabolism; Cysteine and methionine metabolism; Valine, leucine and isoleucine biosynthesis; Lysine biosynthesis; Lysine degradation; Pyruvate metabolism; Propanoate metabolism; Methane metabolism
